One subsystem of ecoli_k12_genome (kshitijtandon/fisabio-gapseq-workshop), a genome-scale metabolic model of an organism or community that the file does not name: 9 reactions and 4 genes.

1. D-glucose-6-phosphate aldose-ketose-isomerase, EC 5.3.1.9
   D-glucose-6-phosphate <=> D-fructose-6-phosphate  (cytosol)
   Genes: NP_418449.1

2. L-glutamine:D-fructose-6-phosphate isomerase (deaminating), EC 2.6.1.16, 5.3.1.19
   L-Glutamine + D-fructose-6-phosphate <=> L-Glutamate + D-Glucosamine phosphate  (cytosol)
   Genes: NP_418185.1

3. L-glutamine:D-fructose-6-phosphate isomerase (deaminating), EC 2.6.1.16, 5.3.1.19
   L-Glutamine + 6-O-phosphonato-beta-D-fructofuranose <=> L-Glutamate + D-Glucosamine phosphate  (cytosol)
   Genes: NP_418185.1

4. D-Glucosamine 1-phosphate 1,6-phosphomutase, EC 5.4.2.10
   D-Glucosamine1-phosphate <=> D-Glucosamine phosphate  (cytosol)
   Genes: NP_417643.1

5. beta-D-Glucose 6-phosphate ketol-isomerase, EC 5.3.1.9
   beta-D-Glucose 6-phosphate <=> D-fructose-6-phosphate  (cytosol)
   Genes: NP_418449.1

6. alpha-D-Glucose 6-phosphate ketol-isomerase, EC 5.3.1.9
   D-glucose-6-phosphate <=> beta-D-Glucose 6-phosphate  (cytosol)
   Genes: NP_418449.1

7. Acetyl-CoA:D-glucosamine-1-phosphate N-acetyltransferase, EC 2.3.1.157
   Acetyl-CoA + D-Glucosamine1-phosphate => H+ + CoA + N-Acetyl-D-glucosamine1-phosphate  (cytosol)
   Genes: NP_418186.1

8. UTP:N-acetyl-alpha-D-glucosamine-1-phosphate uridylyltransferase, EC 2.7.7.23
   UTP + N-Acetyl-D-glucosamine1-phosphate <=> PPi + UDP-N-acetylglucosamine  (cytosol)
   Genes: NP_418186.1

9. alpha-D-Glucose 6-phosphate ketol-isomerase, EC 5.3.1.9
   6-O-phosphonato-alpha-D-glucopyranose <=> 6-O-phosphonato-beta-D-fructofuranose  (cytosol)
   Genes: NP_418449.1

Genes: NP_418186.1, NP_418185.1, NP_418449.1, NP_417643.1

Subsystem: UDP-N-acetyl-D-glucosamine biosynthesis I